Path2Models BMID000000140477: Glucosinolate biosynthesis
Organism: Sphingobium sp. SYK-6
3 reactions and 3 genes.
The model assigns no subsystems; reactions are grouped by the KEGG pathway of their KEGG reaction, so a group may be only a fragment of its pathway. Arrows are two-way because the pipeline did not curate directions.

reaction | equation | compartment | EC | gene rule | PMID
MNXR32586_i: L-Valine:2-oxoglutarate aminotransferase | 3-methyl-2-oxobutanoate + L-glutamate <=> L-valine zwitterion + 2-oxoglutarate | intracellular | 2.6.1.42, 2.6.1.6 | SLG_35830 or SLG_13460 or MetaCyc_GI2Q_3632_MONOMER | -
MNXR31743_i: L-Isoleucine:2-oxoglutarate aminotransferase | 2-oxoglutarate + L-isoleucine zwitterion <=> (S)-3-methyl-2-oxovalerate + L-glutamate | intracellular | 2.6.1.42, 2.6.1.67 | SLG_35830 or SLG_13460 or MetaCyc_GI2Q_3632_MONOMER | -
MNXR31792_i: L-Leucine:2-oxoglutarate aminotransferase | 4-methyl-2-oxopentanoate + L-glutamate <=> L-leucine zwitterion + 2-oxoglutarate | intracellular | 2.6.1.42, 2.6.1.6, 2.6.1.67 | SLG_35830 or SLG_13460 or MetaCyc_GI2Q_3632_MONOMER | -

Genes: SLG_35830, SLG_13460, MetaCyc_GI2Q_3632_MONOMER